AGORA2 Enterococcus faecium VAN 476, a genome-scale metabolic model of Enterococcus faecium VAN 476: subsystems with one or two reactions

Benzoate degradation
1. 4-oxalocrotonate tautomerase (2HMCOXT), EC 5.3.2.6
   2-Hydroxymuconate <-> 4-Oxalocrotonate  (cytosol)
   Genes: WOY_RS14545
2. 4-carboxymuconolactone decarboxylase (CMLDC), EC 4.1.1.44
   2-Carboxy-2,5-dihydro-5-oxofuran-2-acetate + H+ -> 5-Oxo-4,5-dihydrofuran-2-acetate + CO2  (cytosol)
   Genes: WOY_RS08900

Butanoate metabolism
1. acetolactate decarboxylase (ACLDC), EC 4.1.1.5
   (S)-2-Acetolactate + H+ -> (R)-Acetoin + CO2  (cytosol)
   Genes: WOY_RS08785
2. acetoin dehydrogenase complex (ACTNDH), EC 2.3.1.190
   (R)-Acetoin + CoA + NAD+ <-> Acetaldehyde + Acetyl-CoA + H+ + NADH  (cytosol)

Fatty acid oxidation
1. Acetyl Coenzyme A Acp Transacylase (ACOATA), EC 2.3.1.38
   acyl carrier protein + Acetyl-CoA <-> Acetyl-ACP + CoA  (cytosol)
   Genes: WOY_RS14635 and WOY_RS14655
2. Malonyl Coenzyme A-Acp Transacylase (MCOATA), EC 2.3.1.85
   acyl carrier protein + Malonyl-CoA <-> CoA + Malonyl-[acyl-carrier protein]  (cytosol)
   Genes: WOY_RS05545 or WOY_RS14645

Phosphonate and phosphinate metabolism
1. 2 aminoethylphosphonate pyruvate transaminase (AEPPT), EC 2.6.1.37
   (2-Aminoethyl)phosphonate + Pyruvate -> L-alanine + Phosphonoacetaldehyde  (cytosol)
   Genes: WOY_RS09080

Ascorbate and aldarate metabolism
1. L-ascorbate 6-phosphate lactonase (ASCBPL), EC 3.1.1.-
   L-ascorbate-6-phosphate + H2O -> 3-keto-L-gulonate-6-phosphate + H+  (cytosol)
   Genes: WOY_RS12790

Biotin metabolism
1. biotin-carboxyl-carrier-protein:carbon-dioxide ligase (ADP-forming) (BTNCLi)
   Holocarboxylase (biotin covalent bound to Lys residue of apoC) + ATP + Bicarbonate -> ADP + Carboxybiotin-carboxyl-carrier protein + H+ + phosphate  (cytosol)
   Genes: WOY_RS14630 and WOY_RS14620 and unknown gene and WOY_RS04035

Heme synthesis
1. Coproporphyrinogen Oxidase (O2 Required) (CPPPGO), EC 1.3.3.3
   Coproporphyrinogen III + 2 H+ + O2 -> 2 CO2 + 2 H2O + Protoporphyrinogen IX  (cytosol)
   Genes: WOY_RS09240

Nucleotide sugar metabolism
1. Glucose-1-Phosphate Thymidylyltransferase (G1PTT), EC 2.7.7.24
   dTTP + D-Glucose 1-phosphate + H+ -> dTDP-glucose(2-) + Diphosphate  (cytosol)
   Genes: WOY_RS14940
2. DTDPglucose 4, 6-Dehydratase (TDPGDH), EC 4.2.1.46
   dTDP-glucose(2-) -> dTDP-4-dehydro-6-deoxy-alpha-D-glucose(2-) + H2O  (cytosol)
   Genes: WOY_RS14930 or WOY_RS14870

Urea cycle
1. L-Glutamate 5-Semialdehyde Dehydratase (Spontaneous) (G5SADs)
   L-Glutamate 5-semialdehyde -> 1-Pyrroline-5-carboxylate + H2O + H+  (cytosol)
2. ornithine carbamoyltransferase (OCBT), EC 2.1.3.3
   Carbamoyl phosphate + Ornithine <-> L-citrulline + H+ + phosphate  (cytosol)
   Genes: 1169278.3.1163_21.peg

Heparan sulfate degradation
1. B-galactosidase (Lactulose) (GALASE_LACTL)
   H2O + Lactulose -> D-Fructose + D-Galactose  (cytosol)
   Genes: 1169278.3.1257_13.peg or 1169278.3.1258_14.peg or 1169278.3.1436_12.peg

Lipopolysaccharide biosynthesis
1. Glucosyltransferase IV, reversible (GLCTR4r), EC 2.4.1.-
   phosphate + Sucrose <-> D-Fructose + D-Glucose 1-phosphate  (cytosol)
   Genes: WOY_RS16270
2. dTDP-4-dehydrorhamnose reductase, reversible (TDPDRRr), EC 1.1.1.133
   dTDP-4-dehydro-6-deoxy-L-mannose(2-) + H+ + NADPH <-> dTDP-L-rhamnose + NADP+  (cytosol)
   Genes: WOY_RS14925

tRNA Charging
1. Glutamyl-tRNA synthetase (GLUTRS), EC 6.1.1.17
   ATP + L-glutamate + tRNA (Glu) -> AMP + L-Glutamyl-tRNA(Glu) + Diphosphate  (cytosol)
   Genes: WOY_RS03700

Miscellaneous
1. Carboxylic Acid Dissociation (H2CO3D), EC 4.2.1.1
   CO2 + H2O <-> H+ + Bicarbonate  (cytosol)

Selenoamino acid metabolism
1. Cystathionine Gamma-Lyase (HMR_7137), EC 4.4.1.1
   H2O + selenomethionine <-> 2-Oxobutanoate + Methaneselenol + Ammonium  (cytosol)
   Genes: 1169278.3.593.peg

Biosynthesis of siderophore group nonribosomal peptides
1. isochorismatase (ICHORT), EC 3.3.2.1
   H2O + Isochorismate -> 2,3-Dihydro-2,3-dihydroxybenzoate + Pyruvate  (cytosol)
   Genes: WOY_RS06515 or WOY_RS10395

Others
1. Malonate decarboxylase (MALDC), EC 4.1.1.89
   Malonate + H+ -> Acetate + CO2  (cytosol)
   Genes: unknown genes and WOY_RS05560 and WOY_RS05550 and WOY_RS05565 and unknown gene and WOY_RS05555
2. Peptide-methionine thioredoxin-disulfide S-oxidoreductase (TRDOXOX)
   H2O + Peptide-L-methionine + Oxidized thioredoxin <-> Peptide-L-methionine (R)-S-oxide + Reduced thioredoxin  (cytosol)
   Genes: WOY_RS04865

Aminophosphonate metabolism
1. phosphonoacetaldehyde hydrolase (PACTH), EC 3.11.1.1
   H2O + Phosphonoacetaldehyde -> Acetaldehyde + phosphate  (cytosol)
   Genes: WOY_RS09075

Oxidative phosphorylation
1. Inorganic Diphosphatase (PPA), EC 3.6.1.1
   H2O + Diphosphate -> H+ + 2 phosphate  (cytosol)
   Genes: WOY_RS12075

Lipoate metabolism
1. RE1944 (RE1944C), EC 2.3.1.65
   ATP + Lipoate <-> lipoyl-AMP(1-) + Diphosphate  (cytosol)
   Genes: WOY_RS15295

Sulfur metabolism
1. Thioredoxin reductase (EC 1.8.1.9) (TRDRr)
   H+ + NADPH + Oxidized thioredoxin <-> NADP+ + Reduced thioredoxin  (cytosol)
   Genes: WOY_RS13200 or WOY_RS08150

Unassigned
1. ATP:(R)-Glycerate 3-Phosphotransferase Ec:2.7.1.31 (r0339)
   ATP + D-glycerate -> 3-Phospho-D-glycerate + ADP + H+  (cytosol)
   Genes: WOY_RS09595 or WOY_RS03960 or WOY_RS07135